AGORA2 Enterobacter cloacae subsp cloacae ATCC 13047: Tyrosine metabolism
Organism: Enterobacter cloacae subsp cloacae ATCC 13047
17 reactions and 36 genes.

1. 3, 4-Dihydroxyphenylethyleneglycol:NAD+ Oxidoreductase (34DHOXPEGOX), EC 1.1.1.1
   3,4-Dihydroxymandelaldehyde + H+ + NADH <=> 3,4-Dihydroxyphenylethyleneglycol + NAD+  (cytosol)
   Genes: YP_003612411.1 or ECL_01998 or ECL_01635 or ECL_04598 or YP_003612368.1 or YP_003615113.1 or ECL_00006 or YP_003611315.1 or YP_003615075.1 or ECL_01908

2. 3-Hydroxyphenylacetate,NADH:oxygen oxidoreductase (3-hydroxylating) (3HPHACOX), EC 1.14.13.3
   3-Hydroxyphenylacetate + H+ + NADH + O2 => (3,4-dihydroxyphenyl)acetate + H2O + NAD+  (cytosol)
   Genes: ECL_00750

3. 3,4-dihydroxyphenylacetate 2,3-dioxygenase (DHPDO), EC 1.13.11.15
   (3,4-dihydroxyphenyl)acetate + O2 => 5-Carboxymethyl-2-hydroxymuconate semialdehyde + H+  (cytosol)
   Genes: (YP_003611269.1 or ECL_00756) or (ECL_00756 or YP_003611269.1)

4. 4 carboxy 2 hydroxymuconate 6 semialdehyde dehydrogenase (4C2HM6SADH), EC 1.1.1.312
   5-Carboxymethyl-2-hydroxymuconate semialdehyde + H2O + NAD+ => 5-Carboxymethyl-2-hydroxymuconate + 2 H+ + NADH  (cytosol)
   Genes: YP_003611270.1 or ECL_00757

5. 5 carboxymethyl 2 hydroxymuconate delta isomerase (5CM2HMUDI), EC 5.3.3.10
   5-Carboxymethyl-2-hydroxymuconate <=> 5-Carboxy-2-oxohept-3-enedioate  (cytosol)
   Genes: YP_003611268.1 or ECL_00755

6. 5 carboxy 2 oxohept 3 enedioate decarboxylation (5C2O3EDDC), EC 4.1.1.68
   5-Carboxy-2-oxohept-3-enedioate + H+ => 2-Hydroxyhepta-2-4-dienedioate + CO2  (cytosol)
   Genes: ECL_00758

7. 2-hydroxyhepta-2,4-diene-1,7-dioate isomerase (HHDDI), EC 4.1.1.68
   2-Hydroxyhepta-2-4-dienedioate <=> 2-Oxohept-3-ene-1,7-dioate  (cytosol)
   Genes: ECL_00758

8. 2-oxo-hept-3-ene-1,7-dioate hydratase (OHEDH), EC 4.2.1.-
   2-Oxohept-3-ene-1,7-dioate + H2O => 2,4-Dihydroxyhept-2-enedioate  (cytosol)
   Genes: YP_003611267.1 or ECL_00754

9. 2,4-dihydroxyhept-2-ene-1,7-dioic acid aldolase (DHEDAA), EC 4.1.2.52
   2,4-Dihydroxyhept-2-enedioate => Pyruvate + Succinic semialdehyde  (cytosol)
   Genes: YP_003611266.1 or ECL_00753

10. 4-hydroxyphenylacetate,nadh[c]:oxygen oxidoreductase (3-hydroxylating) (4HP34DHPD), EC 1.14.13.3
   4-hydroxyphenylacetate + H+ + NADH + O2 => (3,4-dihydroxyphenyl)acetate + H2O + NAD+  (cytosol)
   Genes: ECL_00750

11. Arogenate dehydrogenase (NAD+) (L_AROND), EC 1.3.1.43
   L-Arogenate + NAD+ <=> CO2 + NADH + L-tyrosine  (cytosol)
   Genes: 716541.4.4090_10_23.peg

12. 2-iminoacetate synthase (2IMZS)
   S-Adenosyl-L-methionine + NADPH + L-tyrosine <=> 5-Deoxyadenosine + H+ + Iminoglycine + L-methionine + NADP+ + p-Cresol  (cytosol)
   Genes: 716541.4.538.peg

13. Tyrosine Transaminase (TYRTA), EC 2.6.1.1, 2.6.1.5, 2.6.1.57, 2.6.1.9
   2-Oxoglutarate + L-tyrosine <=> 3-(4-hydroxyphenyl)pyruvate + L-glutamate  (cytosol)
   Genes: 716541.4.1469_21.peg or 716541.4.1479_21.peg or 716541.4.2050_21.peg or 716541.4.2236_21.peg or 716541.4.2901_21.peg or 716541.4.3505_20.peg or 716541.4.598_16.peg or 716541.4.988_21.peg or 716541.4.990_21.peg

14. prephenate dehydrogenase (PPND), EC 1.3.1.12
   NAD+ + Prephenate => 3-(4-hydroxyphenyl)pyruvate + CO2 + NADH  (cytosol)
   Genes: 716541.4.4090_10_23.peg

15. PrephenateNADP+ oxidoreductase(decarboxylating) (PPND2), EC 1.3.1.13
   NADP+ + Prephenate => 3-(4-hydroxyphenyl)pyruvate + CO2 + NADPH  (cytosol)
   Genes: ECL_03931

16. ATP:[protein]-L-tyrosine O-phosphotransferase (receptor-type) (PTPT)
   ATP + H+ + Protein tyrosine <=> Protein Tyrosine Phosphate + ADP  (cytosol)
   Genes: YP_003612477.1

17. Tyramine:Oxygen Oxidoreductase (Deaminating) (Flavin-Containing) (Cytosol) (TYROXDAc), EC 1.4.3.21, 1.4.3.4, 1.4.9.2, 1.4.99.4
   H2O + O2 + Tyramine => (4-hydroxyphenyl)acetaldehyde + Hydrogen peroxide + Ammonium  (cytosol)
   Genes: ECL_02157